blankName (saracardoso/Metabolic_Models): Transport reactions (part 12 of 21)
Organism: Homo sapiens
4034 reactions and 586 genes.

reaction | equation | compartment | EC | gene rule | PMID
MAR07653 | 5-pp-inspP5 [cytosol] → 5-pp-inspP5 [nucleus] | several | - | - | - Closed in the default model.
MAR07664 | biocytin [cytosol] ⇌ biocytin [nucleus] | several | - | - | -
MAR07712 | AMP [cytosol] → AMP [nucleus] | several | - | - | - Closed in the default model.
MAR07763 | H2O2 [cytosol] ⇌ H2O2 [nucleus] | several | - | - | -
MAR07764 | Pi [cytosol] ⇌ Pi [nucleus] | several | - | - | -
MAR07765 | SAM [cytosol] ⇌ SAM [nucleus] | several | - | - | -
MAR07767 | SAH [cytosol] ⇌ SAH [nucleus] | several | - | - | -
MAR07773 | NAD+ [cytosol] → NAD+ [nucleus] | several | - | - | - Closed in the default model.
MAR07786 | ATP [cytosol] → ATP [nucleus] | several | - | - | - Closed in the default model.
MAR07792 | GTP [cytosol] ⇌ GTP [nucleus] | several | - | - | -
MAR07795 | ITP [cytosol] → ITP [nucleus] | several | - | - | - Closed in the default model.
MAR07796 | UTP [cytosol] ⇌ UTP [nucleus] | several | - | (NUP160 and NUP133 and NUP37 and NUP98 and NUP107 and NUP43 and NUP85) or NUP50 or NUP188 or NUP93 or NUP88 or NUP155 or NUP153 or NUP214 or NUP210 or NUP42 or NUP54 or NUP58 or NUP210L or RANBP2 or NUP205 or NUP35 or NUP62CL or NUP62 or LENG9 | -
MAR07855 | dITP [cytosol] → dITP [nucleus] | several | - | - | - Closed in the default model.
MAR07857 | dTTP [cytosol] → dTTP [nucleus] | several | - | - | - Closed in the default model.
MAR07860 | dCTP [cytosol] ⇌ dCTP [nucleus] | several | - | - | -
MAR07877 | dIDP [cytosol] → dIDP [nucleus] | several | - | - | - Closed in the default model.
MAR08024 | [protein]-L-lysine [cytosol] → [protein]-L-lysine [nucleus] | several | - | - | - Closed in the default model.
MAR08028 | [protein]-N6,N6,N6-trimethyl-L-lysine [nucleus] → [protein]-N6,N6,N6-trimethyl-L-lysine [endoplasmic reticulum] | several | - | - | -
MAR08082 | cGMP [cytosol] → cGMP [nucleus] | several | - | - | - Closed in the default model.
MAR08412 | O2- [cytosol] ⇌ O2- [nucleus] | several | - | - | -
MAR08639 | DNA [cytosol] ⇌ DNA [nucleus] | several | - | NUP160 and TPR and NDC1 and NUP133 and NUP37 and SEH1L and NUP50 and AAAS and NUP188 and RAE1 and NUP93 and NUP88 and NUP98 and NUP107 and NUP155 and GLE1 and NUP43 and NUP153 and NUP85 and NUP214 and NUP210 and NUP42 and NUP54 and NUP58 and RANBP2 and AHCTF1 and NUP205 and SEC13 and DDX19B and NUP35 and POM121 and NUP62 | -
MAR08789 | nicotinamide D-ribonucleotide [cytosol] → nicotinamide D-ribonucleotide [nucleus] | several | - | - | - Closed in the default model.
MAR08837 | phosphatidylinositol-4,5-bisphosphate [cytosol] → phosphatidylinositol-4,5-bisphosphate [nucleus] | several | - | - | - Closed in the default model.
MAR08838 | 1-phosphatidyl-1D-myo-inositol-4-phosphate [cytosol] ⇌ 1-phosphatidyl-1D-myo-inositol-4-phosphate [nucleus] | several | - | - | -
MAR08839 | 1D-myo-inositol-1,3,4,5,6-pentakisphosphate [cytosol] → 1D-myo-inositol-1,3,4,5,6-pentakisphosphate [nucleus] | several | - | - | - Closed in the default model.
MAR08840 | 1D-myo-inositol-1,3,4,6-tetrakisphosphate [cytosol] → 1D-myo-inositol-1,3,4,6-tetrakisphosphate [nucleus] | several | - | - | - Closed in the default model.
MAR08841 | 1D-myo-inositol-1,4-bisphosphate [cytosol] → 1D-myo-inositol-1,4-bisphosphate [nucleus] | several | - | - | - Closed in the default model.
MAR08842 | inositol-1-phosphate [cytosol] → inositol-1-phosphate [nucleus] | several | - | - | - Closed in the default model.
MAR08843 | myo-inositol-hexakisphosphate [cytosol] → myo-inositol-hexakisphosphate [nucleus] | several | - | - | - Closed in the default model.
MAR08844 | 1D-myo-inositol-bisdiphosphate-tetrakisphosphate [cytosol] → 1D-myo-inositol-bisdiphosphate-tetrakisphosphate [nucleus] | several | - | - | - Closed in the default model.
MAR08845 | triphosphate [cytosol] ⇌ triphosphate [nucleus] | several | - | - | -
MAR08909 | IDP [cytosol] → IDP [nucleus] | several | - | - | - Closed in the default model.
MAR09673 | tetrahydrobiopterin [nucleus] ⇌ tetrahydrobiopterin [cytosol] | several | - | - | -
MAR10489: Transport of 5,6,7,8-Tetrahydrobiopterin | tetrahydrobiopterin [cytosol] ⇌ tetrahydrobiopterin [extracellular] | several | - | - | 24870542
MAR09674 | 1,2-diacylglycerol-LD-TAG pool [nucleus] → 1,2-diacylglycerol-LD-TAG pool [cytosol] | several | - | - | - Closed in the default model.
MAR00142: Diacylglycerol Transport | 1,2-diacylglycerol-LD-TAG pool [extracellular] ⇌ 1,2-diacylglycerol-LD-TAG pool [cytosol] | several | 2.7.1.107 | - | -
MAR00791 | D-galactosyl-N-acylsphingosine [cytosol] ⇌ D-galactosyl-N-acylsphingosine [lysosome] | several | - | - | -
MAR00796 | SM pool [cytosol] ⇌ SM pool [lysosome] | several | - | - | -
MAR05249 | SM pool [lysosome] → SM pool [endoplasmic reticulum] | several | - | - | - Closed in the default model.
MAR00798 | sphingosine [cytosol] ⇌ sphingosine [lysosome] | several | - | - | -
MAR00802 | globotriaosylceramide [cytosol] ⇌ globotriaosylceramide [lysosome] | several | - | - | -
MAR00831 | GM1 [cytosol] ⇌ GM1 [lysosome] | several | - | - | -
MAR00913 | psychosine [cytosol] → psychosine [lysosome] | several | - | - | - Closed in the default model.
MAR00929 | PAPS [cytosol] → PAPS [lysosome] | several | - | - | - Closed in the default model.
MAR02087 | 4-hydroxy-17beta-estradiol [cytosol] ⇌ 4-hydroxy-17beta-estradiol [lysosome] | several | - | - | -
MAR02090 | 17beta-estradiol-3,4-semiquinone [cytosol] ⇌ 17beta-estradiol-3,4-semiquinone [lysosome] | several | - | - | -
MAR02101 | 17beta-estradiol-2,3-semiquinone [cytosol] ⇌ 17beta-estradiol-2,3-semiquinone [lysosome] | several | - | - | -
MAR03987 | chitobiose [extracellular] → chitobiose [lysosome] | several | - | - | 17267599
MAR04887 | H2O [cytosol] → H2O [lysosome] | several | - | - | 3888072, 4684694
MAR04907 | ADP [lysosome] + ATP [cytosol] → ADP [cytosol] + ATP [lysosome] | several | - | NME1-NME2 or NME3 or NME4 or NME5 or NME7 or AK9 or NME6 or NME1 or NME2 | 1459, 18406340, 8132483, 14598172
MAR04962 | N-acetylglucosamine [lysosome] → N-acetylglucosamine [cytosol] | several | - | - | 3988731, 6706970, 7050120
MAR04960 | N-acetylglucosamine [cytosol] → N-acetylglucosamine [endoplasmic reticulum] | several | - | - | 3988731, 6706970, 7050120 Closed in the default model.
MAR05047 | Pi [lysosome] → Pi [cytosol] | several | - | SLC25A19 | 8691743
MAR05048 | arginine [lysosome] → arginine [cytosol] | several | - | SLC36A1 | 17466261, 7718542, 10049700, 10072483, 10391915, 10574970, 11004451, 11311135, 11389679, 11557028, 11564694, 11742812, 11827462, 12117417, 12824232, 14574404, 14770310, 7690540, 9751058, 9759917, 12883891, 16288981, 1904693, 4424190, 6432599, 9868191, 15465786, 16082501
MAR05049 | asparagine [lysosome] → asparagine [cytosol] | several | - | SLC36A1 | 11452978
MAR05050 | aspartate [lysosome] → aspartate [cytosol] | several | - | SLC36A1 | -
MAR05051 | cysteine [lysosome] → cysteine [cytosol] | several | - | SLC36A1 | 911815
MAR05052 | glutamine [lysosome] → glutamine [cytosol] | several | - | SLC36A1 | 11311135, 11742806, 15280038, 16785209, 9829974
MAR05053 | glycine [lysosome] → glycine [cytosol] | several | - | SLC36A1 | 16171773, 911815
MAR05054 | histidine [lysosome] → histidine [cytosol] | several | - | SLC36A1 | 14770310, 11004451, 15465786, 16082501, 17466261, 7718542, 10049700, 10072483, 10391915, 10574970, 11311135, 11389679, 11557028, 11564694, 11742812, 11827462, 12117417, 12824232, 14574404, 7690540, 9751058, 9759917, 12883891, 16288981, 1904693, 4424190, 6432599, 9868191
MAR05055 | leucine [lysosome] → leucine [cytosol] | several | - | SLC36A1 | 911815, 12930836, 16288981
MAR05056 | lysine [lysosome] → lysine [cytosol] | several | - | SLC36A1 | 17466261, 7718542, 10049700, 10072483, 10391915, 10574970, 11004451, 11311135, 11389679, 11557028, 11564694, 11742812, 11827462, 12117417, 12824232, 14574404, 14770310, 7690540, 9751058, 9759917, 12883891, 16288981, 1904693, 4424190, 6432599, 9868191, 15465786, 16082501
MAR05057 | methionine [lysosome] → methionine [cytosol] | several | - | SLC36A1 | 12930836, 16288981, 911815, 10049700, 10574970, 11389679, 11557028, 11564694, 12824232, 14574404
MAR05058 | phenylalanine [lysosome] → phenylalanine [cytosol] | several | - | SLC36A1 | 10049700, 10574970, 11389679, 11557028, 11564694, 12824232, 14574404
MAR05059 | proline [lysosome] → proline [cytosol] | several | - | SLC36A1 | 11004451, 911815
MAR05060 | serine [lysosome] → serine [cytosol] | several | - | SLC36A1 | 11004451, 911815
MAR05061 | tryptophan [lysosome] → tryptophan [cytosol] | several | - | SLC36A1 | -
MAR05062 | tyrosine [lysosome] → tyrosine [cytosol] | several | - | OCA2 or SLC36A1 | 12930836, 16288981, 911815, 10049700, 10574970, 11389679, 11557028, 11564694, 12824232, 14574404
MAR05063 | valine [lysosome] → valine [cytosol] | several | - | SLC36A1 | -
MAR05064 | alanine [lysosome] → alanine [cytosol] | several | - | SLC36A1 | 4684694, 911815
MAR05065 | isoleucine [lysosome] → isoleucine [cytosol] | several | - | SLC36A1 | 11004451, 11078698, 11311135, 11742806, 16785209, 911815
MAR05066 | threonine [lysosome] → threonine [cytosol] | several | - | SLC36A1 | 911815
MAR05067 | glutamate [lysosome] → glutamate [cytosol] | several | - | SLC36A1 | -
MAR05226 | GM2A [cytosol] → GM2A [lysosome] | several | - | - | - Closed in the default model.
MAR05228 | apocytochrome-C [cytosol] → apocytochrome-C [lysosome] | several | - | - | - Closed in the default model.
MAR05230 | LPL [cytosol] → LPL [lysosome] | several | - | - | - Closed in the default model.
MAR07199 | [protein]-L-serine [cytosol] → [protein]-L-serine [lysosome] | several | - | - | - Closed in the default model.
MAR07198 | [protein]-L-serine [lysosome] ⇌ [protein]-L-serine [endoplasmic reticulum] | several | - | - | -
MAR07432 | [protein]-L-serine [Golgi apparatus] ⇌ [protein]-L-serine [lysosome] | several | - | - | -
MAR07252 | D-xylose [lysosome] → D-xylose [cytosol] | several | - | - | -
MAR08867 | D-xylose [cytosol] ⇌ D-xylose [extracellular] | several | - | SLC2A3 | -
MAR07283 | [protein]-L-asparagine [cytosol] → [protein]-L-asparagine [lysosome] | several | - | - | - Closed in the default model.
MAR07284 | [protein]-L-asparagine [lysosome] ⇌ [protein]-L-asparagine [endoplasmic reticulum] | several | - | - | -
MAR07430 | mannose [lysosome] → mannose [cytosol] | several | - | - | -
MAR04973 | mannose [cytosol] ⇌ mannose [extracellular] | several | - | SLC2A3 or SLC2A1 or SLC2A2 | 12750891
MAR04975 | mannose [extracellular] + Na+ [extracellular] → mannose [cytosol] + Na+ [cytosol] | several | - | SLC5A9 | - Closed in the default model.
MAR07470 | UDP-N-acetyl-D-galactosamine [cytosol] ⇌ UDP-N-acetyl-D-galactosamine [lysosome] | several | - | - | -
MAR07711 | AMP [cytosol] → AMP [lysosome] | several | - | - | - Closed in the default model.
MAR07720 | CMP [cytosol] → CMP [lysosome] | several | - | - | - Closed in the default model.
MAR07724 | dTMP [cytosol] → dTMP [lysosome] | several | - | - | - Closed in the default model.
MAR07730 | CoA [cytosol] → CoA [lysosome] | several | - | - | - Closed in the default model.
MAR07732 | dephospho-CoA [cytosol] → dephospho-CoA [lysosome] | several | - | - | - Closed in the default model.
MAR07762 | H2O2 [cytosol] → H2O2 [lysosome] | several | - | - | - Closed in the default model.
MAR07799 | ATP [cytosol] + 3 H+ [cytosol] + H2O [cytosol] → ADP [cytosol] + 4 H+ [lysosome] + Pi [cytosol] | several | - | ATP6V0A1 or ATP6V1H or ATP6AP1 or ATP6V0A4 or TCIRG1 or ATP6V0B or ATP6V0D2 or ATP6V0D1 or ATP6V0A2 or ATP6V0C | - Closed in the default model.
MAR07907 | de-Fuc form of PA6 [extracellular] → de-Fuc form of PA6 [lysosome] | several | - | - | - Closed in the default model.
MAR07927 | 10-formyl-THF [cytosol] ⇌ 10-formyl-THF [lysosome] | several | - | - | -
MAR08118 | pentaglutamyl-folate(DHF) [cytosol] → pentaglutamyl-folate(DHF) [lysosome] | several | - | - | - Closed in the default model.
MAR08131 | dihydrofolate [cytosol] ⇌ dihydrofolate [lysosome] | several | - | - | -
MAR08196 | beta-GalNAc-globoside [cytosol] ⇌ beta-GalNAc-globoside [lysosome] | several | - | - | -
MAR08200 | alpha-GalNAc-globoside [cytosol] ⇌ alpha-GalNAc-globoside [lysosome] | several | - | - | -
MAR08203 | globoside [cytosol] ⇌ globoside [lysosome] | several | - | - | -
MAR08208 | sulfatide galactocerebroside [cytosol] ⇌ sulfatide galactocerebroside [lysosome] | several | - | - | -
MAR08216 | digalactosylceramide [cytosol] ⇌ digalactosylceramide [lysosome] | several | - | - | -
MAR08370 | N-acetylgalactosamine [lysosome] → N-acetylgalactosamine [cytosol] | several | - | - | -
MAR08193 | N-acetylgalactosamine [cytosol] ⇌ N-acetylgalactosamine [Golgi apparatus] | several | - | - | -
MAR11322: N-Acetylgalactosamine Export | N-acetylgalactosamine [cytosol] → N-acetylgalactosamine [extracellular] | several | - | - | 25901891
MAR08588 | maltose [cytosol] ⇌ maltose [lysosome] | several | - | - | -
MAR08590 | maltotriose [cytosol] ⇌ maltotriose [lysosome] | several | - | - | -
MAR08753 | methanol [cytosol] → methanol [lysosome] | several | - | - | - Closed in the default model.
MAR08765 | galactose [lysosome] → galactose [cytosol] | several | - | - | -
MAR04858 | galactose [cytosol] → galactose [extracellular] | several | - | SLC2A3 or SLC2A1 or SLC2A8 or SLC2A2 or SLC2A10 | 11780753, 11882499, 12750891, 16669350, 1701966, 3399500 Closed in the default model.
MAR08876 | galactose [extracellular] + Na+ [extracellular] → galactose [cytosol] + Na+ [cytosol] | several | - | SLC5A9 | - Closed in the default model.
MAR11410: D-Galactose Transport via Proton Symport | galactose [extracellular] + 2 H+ [extracellular] ⇌ galactose [cytosol] + 2 H+ [cytosol] | several | 2.4.1.92 | SLC5A1 | 11024018, 11034615, 12748858, 2490366, 8063771
MAR08877 | galactose [extracellular] + 2 Na+ [extracellular] → galactose [cytosol] + 2 Na+ [cytosol] | several | - | SLC5A1 | -
MAR06894: Transport of D-Galactose from Extracellular Space to Cytosol of Mucosal Cells in Small Intestine | ATP [cytosol] + galactose [extracellular] + H2O [cytosol] + 2 Na+ [extracellular] → ADP [cytosol] + galactose [cytosol] + H+ [cytosol] + 2 Na+ [cytosol] + Pi [cytosol] | several | - | SLC5A1 | 20522896, 14642859
MAR08858 | UDP [cytosol] ⇌ UDP [lysosome] | several | - | - | -
MAR08875 | 6-deoxy-L-galactose [lysosome] → 6-deoxy-L-galactose [cytosol] | several | - | - | -
MAR08885 | glucose [lysosome] → glucose [cytosol] | several | - | - | -
MAR05029 | glucose [cytosol] → glucose [extracellular] | several | - | SLC2A3 or SLC2A9 or SLC2A1 or SLC2A11 or SLC2A8 or SLC5A2 or SLC2A5 or SLC2A12 or SLC2A6 or SLC2A2 or SLC2A14 or SLC2A4 or SLC2A7 or SLC2A10 | 11780753, 11780754, 11882499, 16314530, 16669350, 9770484 Closed in the default model.
MAR05450 | glucose [extracellular] + Na+ [extracellular] → glucose [cytosol] + Na+ [cytosol] | several | - | SLC5A9 or SLC5A2 or SLC5A12 or SLC5A10 or SLC5A11 | 12748858 Closed in the default model.
MAR07675 | glucose [cytosol] ⇌ glucose [Golgi apparatus] | several | - | SLC2A1 | -
MAR05027 | glucose [cytosol] ⇌ glucose [endoplasmic reticulum] | several | - | SLC2A1 | 11780753, 11780754, 11882499, 16314530, 16669350, 9770484
MAR01377: Glucose Transport via Membrane Vesicle | glucose [endoplasmic reticulum] → glucose [extracellular] | several | 3.2.1.31 | - | 11882499 Closed in the default model.
MAR08884 | glucose [extracellular] + 2 Na+ [extracellular] → glucose [cytosol] + 2 Na+ [cytosol] | several | - | SLC5A1 | -
MAR01378: Transport of D-Glucose  via Proton Symport | glucose [extracellular] + 2 H+ [extracellular] ⇌ glucose [cytosol] + 2 H+ [cytosol] | several | 3.2.1.50 | SLC5A1 | 11024018, 11034615, 12748858, 2490366, 8063771
MAR06895: Transport of D-Glucose from Extracellular Space to Cytosol of Mucosal Cells in Small Intestine | ATP [cytosol] + glucose [extracellular] + H2O [cytosol] + 2 Na+ [extracellular] → ADP [cytosol] + glucose [cytosol] + H+ [cytosol] + 2 Na+ [cytosol] + Pi [cytosol] | several | - | SLC5A1 | 20522896, 14642859
MAR08908 | H+ [cytosol] + L-iduronic acid [cytosol] ⇌ H+ [lysosome] + L-iduronic acid [lysosome] | several | - | SLC17A5 | -
MAR09672 | fatty acid pool [lysosome] → fatty acid pool [cytosol] | several | - | - | -
MAR08720 | fatty acid pool [cytosol] → fatty acid pool [extracellular] | several | - | - | - Closed in the default model.
MAR10039: fatty acid pool transport (Cytosol to Peroxisome) | fatty acid pool [cytosol] ⇌ fatty acid pool [peroxisome] | several | - | - | -
MAR00612 | CDP-diacylglycerol-LD-PI pool [lysosome] → CDP-diacylglycerol-LD-PI pool [endoplasmic reticulum] | several | - | - | -
MAR04961 | N-acetylglucosamine [lysosome] → N-acetylglucosamine [endoplasmic reticulum] | several | - | - | 3988731, 6706970, 7050120 Closed in the default model.
MAR05250 | PI pool [lysosome] → PI pool [endoplasmic reticulum] | several | - | - | -
MAR00467 | PI pool [cytosol] ⇌ PI pool [endoplasmic reticulum] | several | - | - | -
MAR05251 | PC-LD pool [lysosome] → PC-LD pool [endoplasmic reticulum] | several | - | - | -
MAR00461 | PC-LD pool [cytosol] ⇌ PC-LD pool [endoplasmic reticulum] | several | - | PCTP | -
MAR05252 | PE-LD pool [lysosome] → PE-LD pool [endoplasmic reticulum] | several | - | - | -
MAR07178: Transport of Lysophosphatidylethanolamine | 2 PE-LD pool [cytosol] ⇌ 2 PE-LD pool [endoplasmic reticulum] | several | - | FABP1 | 9555061, 18511927, 9054409, 9082452, 19019918
MAR05253 | PS-LD pool [lysosome] → PS-LD pool [endoplasmic reticulum] | several | - | - | -
MAR00466 | PS-LD pool [cytosol] ⇌ PS-LD pool [endoplasmic reticulum] | several | - | - | -
MAR05255 | 2-lysolecithin pool [lysosome] → 2-lysolecithin pool [endoplasmic reticulum] | several | - | - | -
MAR00462 | 2-lysolecithin pool [cytosol] ⇌ 2-lysolecithin pool [endoplasmic reticulum] | several | - | - | -
MAR09738 | (10Z)-heptadecenoic acid [lysosome] → (10Z)-heptadecenoic acid [cytosol] | several | - | - | -
MAR09739 | (11Z,14Z)-eicosadienoic acid [lysosome] → (11Z,14Z)-eicosadienoic acid [cytosol] | several | - | - | -
MAR09740 | (11Z,14Z,17Z)-eicosatrienoic acid [lysosome] → (11Z,14Z,17Z)-eicosatrienoic acid [cytosol] | several | - | - | -
MAR09741 | (13Z)-eicosenoic acid [lysosome] → (13Z)-eicosenoic acid [cytosol] | several | - | - | -
MAR09742 | (13Z)-octadecenoic acid [lysosome] → (13Z)-octadecenoic acid [cytosol] | several | - | - | -
MAR09743 | (13Z,16Z)-docosadienoic acid [lysosome] → (13Z,16Z)-docosadienoic acid [cytosol] | several | - | - | -
MAR09744 | (4Z,7Z,10Z,13Z,16Z)-DPA [lysosome] → (4Z,7Z,10Z,13Z,16Z)-DPA [cytosol] | several | - | - | -
MAR09745 | (6Z,9Z)-octadecadienoic acid [lysosome] → (6Z,9Z)-octadecadienoic acid [cytosol] | several | - | - | -
MAR09746 | (6Z,9Z,12Z,15Z,18Z)-TPA [lysosome] → (6Z,9Z,12Z,15Z,18Z)-TPA [cytosol] | several | - | - | -
MAR09747 | (6Z,9Z,12Z,15Z,18Z,21Z)-THA [lysosome] → (6Z,9Z,12Z,15Z,18Z,21Z)-THA [cytosol] | several | - | - | -
MAR09748 | (7Z)-octadecenoic acid [lysosome] → (7Z)-octadecenoic acid [cytosol] | several | - | - | -
MAR09749 | (7Z)-tetradecenoic acid [lysosome] → (7Z)-tetradecenoic acid [cytosol] | several | - | - | -
MAR09750 | (9E)-tetradecenoic acid [lysosome] → (9E)-tetradecenoic acid [cytosol] | several | - | - | -
MAR09751 | (9Z,12Z,15Z,18Z)-TTA [lysosome] → (9Z,12Z,15Z,18Z)-TTA [cytosol] | several | - | - | -
MAR09752 | (9Z,12Z,15Z,18Z,21Z)-TPA [lysosome] → (9Z,12Z,15Z,18Z,21Z)-TPA [cytosol] | several | - | - | -
MAR09753 | 10,13,16,19-docosatetraenoic acid [lysosome] → 10,13,16,19-docosatetraenoic acid [cytosol] | several | - | - | -
MAR09754 | 10,13,16-docosatriynoic acid [lysosome] → 10,13,16-docosatriynoic acid [cytosol] | several | - | - | -
MAR09755 | 12,15,18,21-tetracosatetraenoic acid [lysosome] → 12,15,18,21-tetracosatetraenoic acid [cytosol] | several | - | - | -
MAR09756 | 13,16,19-docosatrienoic acid [lysosome] → 13,16,19-docosatrienoic acid [cytosol] | several | - | - | -
MAR09757 | 7-palmitoleic acid [lysosome] → 7-palmitoleic acid [cytosol] | several | - | - | -
MAR09758 | 8,11-eicosadienoic acid [lysosome] → 8,11-eicosadienoic acid [cytosol] | several | - | - | -
MAR09759 | 9-eicosenoic acid [lysosome] → 9-eicosenoic acid [cytosol] | several | - | - | -
MAR09760 | 9-heptadecylenic acid [lysosome] → 9-heptadecylenic acid [cytosol] | several | - | - | -
MAR09761 | adrenic acid [lysosome] → adrenic acid [cytosol] | several | - | - | -
MAR09762 | arachidonate [lysosome] → arachidonate [cytosol] | several | - | - | -
MAR09763 | behenic acid [lysosome] → behenic acid [cytosol] | several | - | - | -
MAR09764 | cerotic acid [lysosome] → cerotic acid [cytosol] | several | - | - | -
MAR09765 | cis-cetoleic acid [lysosome] → cis-cetoleic acid [cytosol] | several | - | - | -
MAR09766 | cis-erucic acid [lysosome] → cis-erucic acid [cytosol] | several | - | - | -
MAR09767 | cis-gondoic acid [lysosome] → cis-gondoic acid [cytosol] | several | - | - | -
MAR09768 | cis-vaccenic acid [lysosome] → cis-vaccenic acid [cytosol] | several | - | - | -
MAR09769 | DHA [lysosome] → DHA [cytosol] | several | - | - | -
MAR09770 | dihomo-gamma-linolenate [lysosome] → dihomo-gamma-linolenate [cytosol] | several | - | - | - Closed in the default model.
MAR09771 | DPA [lysosome] → DPA [cytosol] | several | - | - | -
MAR09772 | eicosanoate [lysosome] → eicosanoate [cytosol] | several | - | - | -
MAR09773 | elaidate [lysosome] → elaidate [cytosol] | several | - | - | -
MAR09774 | EPA [lysosome] → EPA [cytosol] | several | - | - | -
MAR09775 | gamma-linolenate [lysosome] → gamma-linolenate [cytosol] | several | - | - | -
MAR09776 | henicosanoic acid [lysosome] → henicosanoic acid [cytosol] | several | - | - | -
MAR09777 | lauric acid [lysosome] → lauric acid [cytosol] | several | - | - | -
MAR09778 | lignocerate [lysosome] → lignocerate [cytosol] | several | - | - | -
MAR09779 | linoleate [lysosome] → linoleate [cytosol] | several | - | - | -
MAR09780 | linolenate [lysosome] → linolenate [cytosol] | several | - | - | -
MAR09781 | margaric acid [lysosome] → margaric acid [cytosol] | several | - | - | -
MAR09782 | mead acid [lysosome] → mead acid [cytosol] | several | - | - | -
MAR09783 | myristic acid [lysosome] → myristic acid [cytosol] | several | - | - | -
MAR09784 | nervonic acid [lysosome] → nervonic acid [cytosol] | several | - | - | -
MAR00339 | ATP [cytosol] + H2O [cytosol] + nervonic acid [cytosol] → ADP [cytosol] + H+ [cytosol] + nervonic acid [extracellular] + Pi [cytosol] | several | - | ABCA1 | -
MAR00336 | nervonic acid [extracellular] → nervonic acid [cytosol] | several | - | SLC27A6 or FABP3 or SLC27A1 or CD36 or SLC27A3 or FABP2 or FABP1 or FABP7 or FABP5 or SLC27A4 or FABP6 or FABP4 or FABP12 or FABP9 | - Closed in the default model.
MAR08947 | Na+ [extracellular] + nervonic acid [extracellular] → Na+ [cytosol] + nervonic acid [cytosol] | several | 6.2.1.- | SLC27A6 or SLC27A1 or SLC27A3 or SLC27A4 | -
MAR11581: Transport of 15-Tetracosenoate, Diffusion | ATP [cytosol] + H2O [cytosol] + nervonic acid [extracellular] → ADP [cytosol] + H+ [cytosol] + nervonic acid [cytosol] + Pi [cytosol] | several | - | SLC27A5 or SLC27A6 or SLC27A1 or SLC27A2 or SLC27A3 or SLC27A4 | 16868315, 17901542, 16357361, 17495600
MAR09785 | nonadecylic acid [lysosome] → nonadecylic acid [cytosol] | several | - | - | -
MAR00281 | ATP [cytosol] + H2O [cytosol] + nonadecylic acid [cytosol] → ADP [cytosol] + H+ [cytosol] + nonadecylic acid [extracellular] + Pi [cytosol] | several | - | ABCA1 | - Closed in the default model.
MAR00278 | nonadecylic acid [extracellular] → nonadecylic acid [cytosol] | several | - | SLC27A6 or FABP3 or SLC27A1 or CD36 or SLC27A3 or FABP2 or FABP1 or FABP7 or FABP5 or SLC27A4 or FABP6 or FABP4 or FABP12 or FABP9 | -
MAR09786 | oleate [lysosome] → oleate [cytosol] | several | - | - | -
MAR00265 | ATP [cytosol] + H2O [cytosol] + oleate [cytosol] → ADP [cytosol] + H+ [cytosol] + oleate [extracellular] + Pi [cytosol] | several | - | ABCA1 | 16858612 Closed in the default model.
MAR00262 | oleate [extracellular] → oleate [cytosol] | several | - | SLC27A6 or FABP3 or SLC27A1 or CD36 or SLC27A3 or FABP2 or FABP1 or FABP7 or FABP5 or SLC27A4 or FABP6 or FABP4 or FABP12 or FABP9 | 12883891, 12856180, 11023036, 1554704, 18021224, 4553030, 793184, 8725559, 8781017, 12739169 Closed in the default model.
MAR07155: Transport of Octadecenoyl Coeznyme A into the Enterocytes | 2 oleate [cytosol] → 2 oleate [endoplasmic reticulum] | several | - | FABP1 | 9555061, 18511927, 9054409, 9082452, 19019918 Closed in the default model.
MAR08940 | Na+ [extracellular] + oleate [extracellular] → Na+ [cytosol] + oleate [cytosol] | several | 6.2.1.- | SLC27A6 or SLC27A1 or SLC27A3 or SLC27A4 | -
MAR07156: Uptake of Octadecenoate | ATP [cytosol] + CoA [cytosol] + oleate [extracellular] → AMP [cytosol] + oleoyl-CoA [cytosol] + PPi [cytosol] | several | - | SLC27A4 | 10518211, 20086080, 12856180, 26635907
MAR01562: Fatty Acid Intracellular Transport | oleoyl-CoA [cytosol] ⇌ oleoyl-CoA [peroxisome] | several | - | - | -
MAR02377: Postulated Transport Reaction | oleoyl-CoA [cytosol] → oleoyl-CoA [mitochondria] | several | 2.3.1.86 | - | - Closed in the default model.
MAR09787 | omega-3-arachidonic acid [lysosome] → omega-3-arachidonic acid [cytosol] | several | - | - | -
MAR00359 | ATP [cytosol] + H2O [cytosol] + omega-3-arachidonic acid [cytosol] → ADP [cytosol] + H+ [cytosol] + omega-3-arachidonic acid [extracellular] + Pi [cytosol] | several | - | ABCA1 | - Closed in the default model.
MAR00356 | omega-3-arachidonic acid [extracellular] → omega-3-arachidonic acid [cytosol] | several | - | SLC27A6 or FABP3 or SLC27A1 or CD36 or SLC27A3 or FABP2 or FABP1 or FABP7 or FABP5 or SLC27A4 or FABP6 or FABP4 or FABP12 or FABP9 | -
MAR09788 | palmitate [lysosome] → palmitate [cytosol] | several | - | - | -
MAR09789 | palmitolate [lysosome] → palmitolate [cytosol] | several | - | - | -
MAR09790 | pentadecylic acid [lysosome] → pentadecylic acid [cytosol] | several | - | - | -
MAR00215 | ATP [cytosol] + H2O [cytosol] + pentadecylic acid [cytosol] → ADP [cytosol] + H+ [cytosol] + pentadecylic acid [extracellular] + Pi [cytosol] | several | - | ABCA1 | - Closed in the default model.
MAR00212 | pentadecylic acid [extracellular] → pentadecylic acid [cytosol] | several | - | SLC27A6 or FABP3 or SLC27A1 or CD36 or SLC27A3 or FABP2 or FABP1 or FABP7 or FABP5 or SLC27A4 or FABP6 or FABP4 or FABP12 or FABP9 | -
MAR09791 | physeteric acid [lysosome] → physeteric acid [cytosol] | several | - | - | -
MAR00211 | ATP [cytosol] + H2O [cytosol] + physeteric acid [cytosol] → ADP [cytosol] + H+ [cytosol] + physeteric acid [extracellular] + Pi [cytosol] | several | - | ABCA1 | -
MAR00208 | physeteric acid [extracellular] → physeteric acid [cytosol] | several | - | SLC27A6 or FABP3 or SLC27A1 or CD36 or SLC27A3 or FABP2 or FABP1 or FABP7 or FABP5 or SLC27A4 or FABP6 or FABP4 or FABP12 or FABP9 | - Closed in the default model.
MAR09792 | stearate [lysosome] → stearate [cytosol] | several | - | - | -
MAR00253 | ATP [cytosol] + H2O [cytosol] + stearate [cytosol] → ADP [cytosol] + H+ [cytosol] + Pi [cytosol] + stearate [extracellular] | several | - | ABCA1 | 16858612 Closed in the default model.
MAR00248 | stearate [extracellular] → stearate [cytosol] | several | - | SLC27A6 or FABP3 or SLC27A1 or CD36 or SLC27A3 or FABP2 or FABP1 or FABP7 or FABP5 or SLC27A4 or FABP6 or FABP4 or FABP12 or FABP9 | 12883891, 12856180, 11023036, 1554704, 18021224, 4553030, 793184, 8725559, 8781017, 12739169 Closed in the default model.
MAR08941 | Na+ [extracellular] + stearate [extracellular] → Na+ [cytosol] + stearate [cytosol] | several | 6.2.1.- | SLC27A6 or SLC27A1 or SLC27A3 or SLC27A4 | -
MAR08983: Uptake of Octadecanoate (N-C18:0) | ATP [cytosol] + CoA [cytosol] + stearate [extracellular] → AMP [cytosol] + PPi [cytosol] + stearoyl-CoA [cytosol] | several | - | - | 10518211, 20086080, 12856180, 26635907 Closed in the default model.
MAR01719: Fatty Acid Intracellular Transport | stearoyl-CoA [cytosol] → stearoyl-CoA [peroxisome] | several | 2.4.99.7 | - | - Closed in the default model.
MAR06812: Transport of Stearoyl Coenzyme A from Cytosol to Peroxisomes | ATP [cytosol] + H2O [cytosol] + stearoyl-CoA [cytosol] → ADP [cytosol] + H+ [cytosol] + Pi [cytosol] + stearoyl-CoA [peroxisome] | several | - | ABCD1 | - Closed in the default model.
MAR09793 | stearidonic acid [lysosome] → stearidonic acid [cytosol] | several | - | SLC27A5 | - Closed in the default model.
MAR00355 | ATP [cytosol] + H2O [cytosol] + stearidonic acid [cytosol] → ADP [cytosol] + H+ [cytosol] + Pi [cytosol] + stearidonic acid [extracellular] | several | - | ABCA1 | - Closed in the default model.
MAR00352 | stearidonic acid [extracellular] → stearidonic acid [cytosol] | several | - | SLC27A6 or FABP3 or SLC27A1 or CD36 or SLC27A3 or FABP2 or FABP1 or FABP7 or FABP5 or SLC27A4 or FABP6 or FABP4 or FABP12 or FABP9 | -
MAR09794 | tricosanoic acid [lysosome] → tricosanoic acid [cytosol] | several | - | - | -
MAR00329 | ATP [cytosol] + H2O [cytosol] + tricosanoic acid [cytosol] → ADP [cytosol] + H+ [cytosol] + Pi [cytosol] + tricosanoic acid [extracellular] | several | - | ABCA1 | -
MAR00326 | tricosanoic acid [extracellular] → tricosanoic acid [cytosol] | several | - | SLC27A6 or FABP3 or SLC27A1 or CD36 or SLC27A3 or FABP2 or FABP1 or FABP7 or FABP5 or SLC27A4 or FABP6 or FABP4 or FABP12 or FABP9 | - Closed in the default model.
MAR09795 | tridecylic acid [lysosome] → tridecylic acid [cytosol] | several | - | - | -
MAR00194 | ATP [cytosol] + H2O [cytosol] + tridecylic acid [cytosol] → ADP [cytosol] + H+ [cytosol] + Pi [cytosol] + tridecylic acid [extracellular] | several | - | ABCA1 | - Closed in the default model.
MAR00191 | tridecylic acid [extracellular] → tridecylic acid [cytosol] | several | - | SLC27A6 or FABP3 or SLC27A1 or CD36 or SLC27A3 or FABP2 or FABP1 or FABP7 or FABP5 or SLC27A4 or FABP6 or FABP4 or FABP12 or FABP9 | -
MAR09796 | ximenic acid [lysosome] → ximenic acid [cytosol] | several | - | - | -
MAR00347 | ATP [cytosol] + H2O [cytosol] + ximenic acid [cytosol] → ADP [cytosol] + H+ [cytosol] + Pi [cytosol] + ximenic acid [extracellular] | several | - | ABCA1 | - Closed in the default model.
MAR00344 | ximenic acid [extracellular] → ximenic acid [cytosol] | several | - | SLC27A6 or FABP3 or SLC27A1 or CD36 or SLC27A3 or FABP2 or FABP1 or FABP7 or FABP5 or SLC27A4 or FABP6 or FABP4 or FABP12 or FABP9 | -
MAR00731 | ceramide pool [cytosol] → ceramide pool [Golgi apparatus] | several | - | CERT1 | - Closed in the default model.
MAR00732 | CoA [cytosol] ⇌ CoA [Golgi apparatus] | several | - | - | -
MAR00918 | UDP-galactose [cytosol] + UMP [Golgi apparatus] ⇌ UDP-galactose [Golgi apparatus] + UMP [cytosol] | several | - | SLC35A3 or SLC35D2 or SLC35B4 or SLC35D2-HSD17B3 | -
MAR07715 | UMP [cytosol] → UMP [lysosome] | several | - | - | - Closed in the default model.
MAR07204 | UDP-glucuronate [cytosol] + UMP [Golgi apparatus] ⇌ UDP-glucuronate [Golgi apparatus] + UMP [cytosol] | several | - | - | -
MAR07433 | UDP-N-acetyl-D-galactosamine [cytosol] + UMP [Golgi apparatus] ⇌ UDP-N-acetyl-D-galactosamine [Golgi apparatus] + UMP [cytosol] | several | - | SLC35A2 | -
MAR07434 | UDP-N-acetylglucosamine [cytosol] + UMP [Golgi apparatus] ⇌ UDP-N-acetylglucosamine [Golgi apparatus] + UMP [cytosol] | several | - | SLC35D2 or SLC35D2-HSD17B3 | -
MAR04879 | UDP-glucose [cytosol] + UMP [endoplasmic reticulum] ⇌ UDP-glucose [endoplasmic reticulum] + UMP [cytosol] | several | - | - | 9759482
MAR04880 | UDP-glucuronate [cytosol] + UMP [endoplasmic reticulum] ⇌ UDP-glucuronate [endoplasmic reticulum] + UMP [cytosol] | several | - | SLC35D1 | 9759482
MAR08859 | UMP [cytosol] → UMP [endoplasmic reticulum] | several | - | - | - Closed in the default model.
MAR04881 | UDP-N-acetylglucosamine [cytosol] + UMP [endoplasmic reticulum] → UDP-N-acetylglucosamine [endoplasmic reticulum] + UMP [cytosol] | several | - | SLC35D2 or SLC35D2-HSD17B3 | 12759756, 17466261, 9759482
MAR06385 | UDP-galactose [cytosol] + UMP [endoplasmic reticulum] → UDP-galactose [endoplasmic reticulum] + UMP [cytosol] | several | - | SLC35A2 | 12759756
MAR04892 | H2O [cytosol] ⇌ H2O [Golgi apparatus] | several | - | - | -
MAR04955 | disialyl-T antigen [Golgi apparatus] → disialyl-T antigen [cytosol] | several | - | - | - Closed in the default model.
MAR07173 | disialyl-T antigen [cytosol] → disialyl-T antigen [extracellular] | several | - | - | - Closed in the default model.
MAR07201 | Xyl-L-Ser-[protein] [endoplasmic reticulum] → Xyl-L-Ser-[protein] [Golgi apparatus] | several | - | - | -
MAR07431 | [protein]-L-serine [cytosol] ⇌ [protein]-L-serine [Golgi apparatus] | several | - | - | -
MAR07437 | sialyl-Tn antigen [Golgi apparatus] → sialyl-Tn antigen [cytosol] | several | - | - | - Closed in the default model.
MAR07184 | sialyl-Tn antigen [cytosol] → sialyl-Tn antigen [extracellular] | several | - | - | - Closed in the default model.
MAR07693 | CMP [Golgi apparatus] + CMP-N-acetylneuraminate [cytosol] ⇌ CMP [cytosol] + CMP-N-acetylneuraminate [Golgi apparatus] | several | - | SLC35A1 | -
MAR07740 | PAPS [cytosol] ⇌ PAPS [Golgi apparatus] | several | - | SLC35B2 | -
MAR07743 | GDP [cytosol] + H+ [cytosol] ⇌ GDP [Golgi apparatus] + H+ [Golgi apparatus] | several | - | KPNA6 or XPO7 or XPO6 | -
MAR07793 | H+ [cytosol] → H+ [Golgi apparatus] | several | - | - | - Closed in the default model.
MAR08084 | cGMP [cytosol] → cGMP [Golgi apparatus] | several | - | - | - Closed in the default model.
MAR08086 | cAMP [cytosol] → cAMP [Golgi apparatus] | several | - | - | - Closed in the default model.
MAR08153 | gal-glcnac-gal-globoside [cytosol] ⇌ gal-glcnac-gal-globoside [Golgi apparatus] | several | - | - | -
MAR08157 | sialyl(1,3)-sialyl(2,6)-galactosylgloboside [cytosol] → sialyl(1,3)-sialyl(2,6)-galactosylgloboside [Golgi apparatus] | several | - | - | - Closed in the default model.
MAR08160 | sialyl(2,3)-sialyl(2,6)-galactosylgloboside [cytosol] → sialyl(2,3)-sialyl(2,6)-galactosylgloboside [Golgi apparatus] | several | - | - | - Closed in the default model.
MAR08163 | disialylgalactosylgloboside [cytosol] → disialylgalactosylgloboside [Golgi apparatus] | several | - | - | - Closed in the default model.
MAR08195 | beta-GalNAc-globoside [cytosol] ⇌ beta-GalNAc-globoside [Golgi apparatus] | several | - | - | -
MAR08199 | alpha-GalNAc-globoside [cytosol] ⇌ alpha-GalNAc-globoside [Golgi apparatus] | several | - | - | -
MAR08205 | D-galactosyl-N-acylsphingosine [cytosol] → D-galactosyl-N-acylsphingosine [Golgi apparatus] | several | - | - | - Closed in the default model.
MAR08207 | sulfatide galactocerebroside [cytosol] ⇌ sulfatide galactocerebroside [Golgi apparatus] | several | - | - | -
MAR08213 | digalactosylceramidesulfate [cytosol] → digalactosylceramidesulfate [Golgi apparatus] | several | - | - | - Closed in the default model.
MAR08215 | digalactosylceramide [cytosol] → digalactosylceramide [Golgi apparatus] | several | - | - | - Closed in the default model.
MAR08222 | fucosyl-galactosylgloboside [cytosol] → fucosyl-galactosylgloboside [Golgi apparatus] | several | - | - | - Closed in the default model.
MAR08230 | 9-O-acetylated-GD3 [cytosol] ⇌ 9-O-acetylated-GD3 [Golgi apparatus] | several | - | - | -
MAR08232 | 9-O-acetylated-GT3 [cytosol] ⇌ 9-O-acetylated-GT3 [Golgi apparatus] | several | - | - | -
MAR08241 | SM pool [cytosol] ⇌ SM pool [Golgi apparatus] | several | - | - | -
MAR12084: Vesicle Transport of Sphingomyelin from Golgi to Extracellular | SM pool [Golgi apparatus] → SM pool [extracellular] | several | - | - | - Closed in the default model.
MAR12085: Endocytosis of Sphingomyelin | ATP [lysosome] + H2O [lysosome] + SM pool [extracellular] → ADP [lysosome] + H+ [lysosome] + Pi [lysosome] + SM pool [lysosome] | several | - | - | - Closed in the default model.
MAR08252 | galgalgalthcrm heparan sulfate [cytosol] ⇌ galgalgalthcrm heparan sulfate [Golgi apparatus] | several | - | - | -
MAR08265 | fucacgalfucgalacglcgalgluside heparan sulfate [cytosol] → fucacgalfucgalacglcgalgluside heparan sulfate [Golgi apparatus] | several | - | - | - Closed in the default model.
MAR08269 | fucgalfucgalacglcgalgluside heparan sulfate [cytosol] → fucgalfucgalacglcgalgluside heparan sulfate [Golgi apparatus] | several | - | - | - Closed in the default model.
MAR08272 | glycolipid [cytosol] → glycolipid [Golgi apparatus] | several | - | - | - Closed in the default model.
MAR08282 | galfuc12gal14acglcgalgluside heparan sulfate [cytosol] → galfuc12gal14acglcgalgluside heparan sulfate [Golgi apparatus] | several | - | - | - Closed in the default model.
MAR08289 | type III A glycolipid [cytosol] ⇌ type III A glycolipid [Golgi apparatus] | several | - | - | -
MAR08296 | type IIIAb [cytosol] ⇌ type IIIAb [Golgi apparatus] | several | - | - | -
MAR08299 | galfucgalacglcgal14acglcgalgluside heparan sulfate [cytosol] → galfucgalacglcgal14acglcgalgluside heparan sulfate [Golgi apparatus] | several | - | - | - Closed in the default model.